Reactions with no subsystem in an organism or community that the file does not name (part 2 of 8)
Subsystem of iBsu1103 (wbryant/incognito), a genome-scale metabolic model of an organism or community that the file does not name. It holds 1437 reactions and 1108 genes.

- Lipoamide + 2-Hydroxyethyl-ThPP <=> TPP + S-Acetyldihydrolipoamide in the cytosol. 2-(alpha-Hydroxyethyl)thiamine diphosphate:lipoamide (EC 1.2.4.1), encoded by peg.1460 and peg.1461.
- Lipoamide + 2-Methyl-1-hydroxypropyl-TPP <=> TPP + S-(2-Methylpropionyl)-dihydrolipoamide in the cytosol. rxn07431 (EC 1.2.4.4), encoded by peg.2408 and peg.2409.
- TPP + H+ + 3-Methyl-2-oxobutanoate => CO2 + 2-Methyl-1-hydroxypropyl-TPP in the cytosol. rxn07430 (EC 1.2.4.4), encoded by peg.2408 and peg.2409.
- Lipoamide + 2-Methyl-1-hydroxybutyl-TPP <=> TPP + S-(2-Methylbutanoyl)-dihydrolipoamide-E in the cytosol. rxn07435 (EC 1.2.4.4), encoded by peg.2408 and peg.2409.
- TPP + ALCTT <=> Pyruvate + 2-Hydroxyethyl-ThPP in the cytosol. 2-Acetolactate pyruvate-lyase (carboxylating) (EC 2.2.1.6), encoded by (peg.2833 and peg.2834) or (peg.3608).
- Pyruvate + H+ + Glyceraldehyde3-phosphate => CO2 + 1-deoxy-D-xylulose5-phosphate in the cytosol. 1-Deoxy-D-xylulose-5-phosphate pyruvate-lyase (carboxylating) (EC 2.2.1.7), encoded by peg.2431.
- NADP + 2-C-methyl-D-erythritol4-phosphate <=> NADPH + H+ + 1-deoxy-D-xylulose5-phosphate in the cytosol. 1-Deoxy-D-xylulose-5-phosphate isomeroreductase (EC 1.1.1.267), encoded by peg.1658.
- Phosphoenolpyruvate [cytosol] + CELB [extracellular] <=> Pyruvate [cytosol] + cellobiose 6-phoshate [cytosol]. cellobiose transport via PEP:Pyr PTS (EC 2.7.1.69), encoded by (peg.3844 and peg.3862 and peg.3864) or (peg.3862 and peg.3863 and peg.3864) or (peg.581 and peg.582 and peg.583).
- O2 + Phosphate + Pyruvate + 2 H+ => CO2 + H2O2 + Acetylphosphate in the cytosol. Pyruvate:oxygen 2-oxidoreductase (phosphorylating) (EC 1.2.3.3), encoded by peg.434.
- ATP + Acetate + H+ <=> ADP + Acetylphosphate in the cytosol. ATP:acetate phosphotransferase (EC 2.7.2.1), encoded by peg.2950.
- Phosphate + Acetyl-CoA + H+ <=> CoA + Acetylphosphate in the cytosol. Acetyl-CoA:orthophosphate acetyltransferase (EC 2.3.1.8), encoded by peg.3772.
- H2O + Acetylphosphate => Phosphate + Acetate + 2 H+ in the cytosol. Acetyl phosphate phosphohydrolase (EC 3.6.1.7), encoded by peg.764.
- ATP + CoA + Acetate + H+ => PPi + AMP + Acetyl-CoA in the cytosol. Acetate:CoA ligase (AMP-forming) (EC 6.2.1.1), encoded by (peg.2959) or (peg.2971).
- Acetyl-CoA + D-Glucosamine1-phosphate => CoA + H+ + N-Acetyl-D-glucosamine1-phosphate in the cytosol. Acetyl-CoA:D-glucosamine-1-phosphate N-acetyltransferase (EC 2.3.1.157), encoded by peg.50.
- UTP + N-Acetyl-D-glucosamine1-phosphate <=> PPi + UDP-N-acetylglucosamine in the cytosol. UTP:N-acetyl-alpha-D-glucosamine-1-phosphate uridylyltransferase (EC 2.7.7.23), encoded by peg.50.
- H2O + UDP-N-acetylglucosamine <=> UDP + N-Acetyl-D-mannosamine in the cytosol. UDP-N-acetyl-D-glucosamine 2-epimerase (EC 5.1.3.14), encoded by peg.3572.
- H+ [extracellular] + N-Acetyl-D-mannosamine [extracellular] <=> H+ [cytosol] + N-Acetyl-D-mannosamine [cytosol]. N-acetyl-D-mannosamine proton symport, encoded by (BIOLOGIN) or (OPEN) or (PROBLEM).
- H2O + Phosphoenolpyruvate + N-Acetyl-D-mannosamine => Phosphate + H+ + Neu5Ac in the cytosol. N-Acetylneuraminate pyruvate-lyase (pyruvate-phosphorylating) (EC 2.5.1.56), encoded by peg.3792.
- H+ [extracellular] + Neu5Ac [extracellular] <=> H+ [cytosol] + Neu5Ac [cytosol]. N-acetylneuraminate proton symport, encoded by (BIOLOGIN) or (OPEN) or (PROBLEM).
- CTP + Neu5Ac => PPi + CMP-N-acetylneuraminate in the cytosol. CTP:N-acylneuraminate cytidylyltransferase (EC 2.7.7.43), encoded by peg.3790.
- Neu5Ac <=> Pyruvate + N-Acetyl-D-mannosamine in the cytosol. N-Acetylneuraminate pyruvate-lyase (EC 4.1.3.3), encoded by GROWMATCH.
- Pyruvate [extracellular] + H+ [extracellular] <=> Pyruvate [cytosol] + H+ [cytosol]. Pyruvate transport via proton symport, encoded by (BIOLOGIN) or (OPEN) or (PROBLEM).
- Phosphoenolpyruvate [cytosol] + Dulcose [extracellular] <=> Pyruvate [cytosol] + Galactitol 1-phosphate [cytosol]. Galactitol transport via PEP:Pyr PTS, encoded by (BIOLOGIN) or (OPEN) or (PROBLEM).
- H2O + NAD + L-Alanine <=> NADH + NH3 + Pyruvate + H+ in the cytosol. L-Alanine:NAD+ oxidoreductase (deaminating) (EC 1.4.1.1), encoded by peg.3196.
- Phosphoenolpyruvate [cytosol] + GLUM [extracellular] <=> Pyruvate [cytosol] + D-Glucosamine phosphate [cytosol]. D-glucosamine transport via PEP:Pyr PTS (EC 2.7.1.69), encoded by peg.1392 and peg.1393 and peg.236.
- ATP + Pyruvate + H2CO3 <=> ADP + Phosphate + Oxaloacetate + H+ in the cytosol. Pyruvate:carbon-dioxide ligase (ADP-forming) (EC 6.4.1.1), encoded by peg.1488.
- NAD + L-Malate <=> NADH + Oxaloacetate + H+ in the cytosol. (S)-malate:NAD+ oxidoreductase (EC 1.1.1.37), encoded by (peg.1233) or (peg.2915).
- H2O + Acetyl-CoA + Oxaloacetate => CoA + H+ + Citrate in the cytosol. Citrate oxaloacetate-lyase ((pro-3S)-CH2COO- -> acetyl-CoA) (EC 2.3.3.1), encoded by (peg.2917) or (peg.944).
- Citrate <=> Isocitrate in the cytosol. citrate hydro-lyase (EC 4.2.1.3), encoded by peg.1804.
- NADP + Isocitrate <=> NADPH + H+ + Oxalosuccinate in the cytosol. Isocitrate:NADP+ oxidoreductase (decarboxylating) (EC 1.1.1.42), encoded by peg.2916.
- H+ + Oxalosuccinate => CO2 + 2-Oxoglutarate in the cytosol. Oxalosuccinate:NADP+ oxidoreductase (decarboxylating) (EC 1.1.1.42), encoded by peg.2916.
- H2O + NAD + L-Glutamate <=> NADH + NH3 + 2-Oxoglutarate + H+ in the cytosol. L-Glutamate:NAD+ oxidoreductase (deaminating) (EC 1.4.1.2), encoded by (peg.2300) or (peg.3785).
- 2-Oxoglutarate + L-Aspartate <=> L-Glutamate + Oxaloacetate in the cytosol. L-Aspartate:2-oxoglutarate aminotransferase (EC 2.6.1.1), encoded by (peg.2241) or (peg.3775) or (peg.957).
- H2O + GSH <=> L-Glutamate + Cys-Gly in the cytosol. glutathione hydralase (periplasmic) (EC 2.3.2.2), encoded by (peg.1845) or (peg.2395) or (peg.3897).
- ATP + L-Glutamate + Tetrahydrofolate => ADP + Phosphate + H+ + THF-L-glutamate in the cytosol. Tetrahydrofolate:L-glutamate gamma-ligase (ADP-forming) (EC 6.3.2.17), encoded by peg.2811.
- L-Glutamate + L-3-Cyanoalanine <=> H2O + gamma-Glutamyl-beta-cyanoalanine in the cytosol. (5-Glutamyl)-peptide:amino-acid 5-glutamyltransferase (EC 2.3.2.2), encoded by peg.1845.
- H2O + NAD + L-Glutamate5-semialdehyde <=> NADH + L-Glutamate + 2 H+ in the cytosol. L-Glutamate 5-semialdehyde:NAD+ oxidoreductase (EC 1.5.1.12), encoded by (peg.3784) or (peg.322).
- Acetyl-CoA + L-Glutamate => CoA + H+ + N-Acetyl-L-glutamate in the cytosol. Acetyl-CoA:L-glutamate N-acetyltransferase (EC 2.3.1.1), encoded by peg.1121.
- L-Glutamate + N-Acetylornithine <=> Ornithine + N-Acetyl-L-glutamate in the cytosol. N2-Acetyl-L-ornithine:L-glutamate N-acetyltransferase (EC 2.3.1.35), encoded by peg.1121.
- H2O + L-Arginine <=> Ornithine + Urea in the cytosol. L-Arginine amidinohydrolase (EC 3.5.3.1), encoded by peg.4038.
- Ornithine + Carbamoylphosphate => Phosphate + 2 H+ + Citrulline in the cytosol. Carbamoyl-phosphate:L-ornithine carbamoyltransferase (EC 2.1.3.3), encoded by peg.1126.
- ATP + L-Aspartate + Citrulline <=> PPi + AMP + L-Argininosuccinate in the cytosol. L-Citrulline:L-aspartate ligase (AMP-forming) (EC 6.3.4.5), encoded by peg.2948.
- L-Argininosuccinate <=> L-Arginine + Fumarate in the cytosol. N-(L-Argininosuccinate) arginie-lyase (EC 4.3.2.1), encoded by peg.2947.
- L-Arginine + H+ => CO2 + Agmatine in the cytosol. L-Arginine carboxy-lyase (EC 4.1.1.19), encoded by (peg.1465) or (peg.27).
- H2O + Agmatine <=> Urea + Putrescine in the cytosol. Agmatine amidinohydrolase (EC 3.5.3.11), encoded by peg.3755.
- Urea [extracellular] <=> Urea [cytosol]. Urea transport via facilitate diffusion, encoded by (BIOLOGIN) or (OPEN) or (PROBLEM).
- H2O + 2 H+ + Urea => CO2 + 2 NH3 in the cytosol. Urea amidohydrolase (EC 3.5.1.5), encoded by peg.3671 and peg.3672 and peg.3673.
- Putrescine + S-Adenosylmethioninamine <=> H+ + 5-Methylthioadenosine + Spermidine in the cytosol. S-Adenosylmethioninamine:putrescine 3-aminopropyltransferase (EC 2.5.1.16), encoded by peg.3756.
- H2O + 5-Methylthioadenosine <=> Adenine + 5-Methylthio-D-ribose in the cytosol. Methylthioadenosine methylthioribohydrolase (EC 3.2.2.9), encoded by peg.2730.
- H2O + S-Adenosyl-homocysteine <=> Adenine + S-Ribosylhomocysteine in the cytosol. S-Adenosyl-L-homocysteine homocysteinylribohydrolase (EC 3.2.2.9), encoded by peg.2730.
- H2O + H+ + Adenine => NH3 + HYXN in the cytosol. Adenine aminohydrolase (EC 3.5.4.2), encoded by (peg.1454) or (peg.657).
- PRPP + Adenine => PPi + AMP in the cytosol. AMP:pyrophosphate phosphoribosyltransferase (EC 2.4.2.7), encoded by peg.2764.
- H+ [cytosol] + Adenine [cytosol] => H+ [extracellular] + Adenine [extracellular]. adenine transport in via proton symport, encoded by (MANUAL) or (OPEN) or (PROBLEM).
- Phosphate + H+ + Deoxyadenosine <=> Adenine + deoxyribose-1-phosphate in the cytosol. Deoxyadenosine:orthophosphate ribosyltransferase (EC 2.4.2.1), encoded by (peg.2354) or (peg.1967).
- Phosphate + H+ + Adenosine <=> Adenine + Ribose 1-phosphate in the cytosol. Adenosine:orthophosphate ribosyltransferase (EC 2.4.2.1), encoded by (peg.2354) or (peg.1967).
- Phosphate + Nicotinate D-ribonucleoside <=> Niacin + Ribose 1-phosphate in the cytosol. Nicotinate D-ribonucleoside:orthophosphate ribosyltransferase (EC 2.4.2.1), encoded by (peg.2354) or (peg.1967).
- Niacin [extracellular] <=> Niacin [cytosol]. NACUP, encoded by GROWMATCH.
- XAN + Ribose 1-phosphate => Phosphate + H+ + Xanthosine in the cytosol. Xanthosine:orthophosphate ribosyltransferase (EC 2.4.2.1), encoded by (peg.2354) or (peg.1967).
- H+ [extracellular] + Xanthosine [extracellular] <=> H+ [cytosol] + Xanthosine [cytosol]. Xanthosine transport via proton symport, encoded by (peg.3876) or (peg.3654).
- Cytosine + Ribose 1-phosphate => Phosphate + H+ + Cytidine in the cytosol. Cytidine:orthophosphate alpha-D-ribosyltransferase (EC 2.4.2.2), encoded by peg.3945.
- GTP + Cytidine <=> GDP + CMP in the cytosol. GTP:cytidine 5'-phosphotransferase (EC 2.7.1.48), encoded by peg.2736.
- UTP + Cytidine <=> UDP + CMP in the cytosol. UTP:cytidine 5'-phosphotransferase (EC 2.7.1.48), encoded by peg.2736.
- ATP + Cytidine <=> ADP + CMP in the cytosol. ATP:cytidine 5'-phosphotransferase (EC 2.7.1.48), encoded by peg.2736.
- dCTP + Cytidine <=> CMP + dCDP in the cytosol. dCTP:cytidine 5'-phosphotransferase (EC 2.7.1.48), encoded by peg.2736.
- ATP + dCDP <=> ADP + dCTP in the cytosol. ATP:nucleoside-diphosphate phosphatransferase (EC 2.7.4.6), encoded by peg.2277.
- NAD + dCTP <=> NADP + dCDP in the cytosol. NAD kinase (dCTP) (EC 2.7.1.23), encoded by peg.1162.
- ATP + dCMP <=> ADP + dCDP in the cytosol. ATP:CMP phosphotransferase (EC 2.7.4.14), encoded by peg.2293.
- dGTP + Cytidine <=> CMP + dGDP in the cytosol. dGTP:cytidine 5'-phosphotransferase (EC 2.7.1.48), encoded by peg.2736.
- NAD + dGTP <=> NADP + dGDP in the cytosol. NAD kinase (dGTP) (EC 2.7.1.23), encoded by peg.1162.
- ATP + dGMP <=> ADP + dGDP in the cytosol. ATP:(d)GMP phosphotransferase (EC 2.7.4.8), encoded by peg.1570.
- ATP + dGDP <=> ADP + dGTP in the cytosol. ATP:nucleoside-diphosphate phosphatransferase (EC 2.7.4.6), encoded by peg.2277.
- H2O + dGTP <=> H+ + Deoxyguanosine + Triphosphate in the cytosol. dGTP triphosphohydrolase (EC 3.1.5.1), encoded by (peg.3766) or (peg.578).
- ATP + Deoxyguanosine <=> ADP + dGMP in the cytosol. ATP:deoxyguanosine 5'-phosphotransferase (EC 2.7.1.113), encoded by (peg.14) or (peg.15).
- H2O + dGMP => Phosphate + H+ + Deoxyguanosine in the cytosol. 2'-Deoxyguanosine 5'-monophosphate phosphohydrolase (EC 3.1.3.5), encoded by (peg.784) or (peg.733).
- H+ [extracellular] + Triphosphate [extracellular] <=> H+ [cytosol] + Triphosphate [cytosol]. Tripolyphosphate transport in via proton symport, encoded by (BIOLOGIN) or (OPEN) or (PROBLEM).
- H2O + Trimetaphosphate <=> H+ + Triphosphate in the cytosol. Trimetaphosphate hydrolase (EC 3.6.1.2), encoded by GROWMATCH.
- Phosphate + H+ + Nebularine <=> Purine + Ribose 1-phosphate in the cytosol. Purine nucleoside:orthophosphate ribosyltransferase (EC 2.4.2.1), encoded by (peg.1967) or (peg.2354).
- Phosphate + H+ + Uridine <=> Uracil + Ribose 1-phosphate in the cytosol. Uridine:orthophosphate ribosyltransferase (EC 2.4.2.3), encoded by peg.3945.
- H+ [extracellular] + Uracil [extracellular] <=> H+ [cytosol] + Uracil [cytosol]. Uracil ion-coupled transport (EC 2.A.40.-.-), encoded by (peg.1550) or (peg.3654) or (peg.637) or (peg.3002).
- Uracil + PRPP => PPi + UMP in the cytosol. UMP:pyrophosphate phosphoribosyltransferase (EC 2.4.2.9), encoded by (peg.1549) or (peg.3696).
- Phosphate + H+ + Deoxyuridine <=> Uracil + deoxyribose-1-phosphate in the cytosol. deoxyuridine:orthophosphate 2-deoxy-D-ribosyltransferase (EC 2.4.2.1), encoded by (peg.2354) or (peg.1967).
- Guanine + deoxyribose-1-phosphate => Phosphate + H+ + Deoxyguanosine in the cytosol. Deoxyguanosine:orthophosphate ribosyltransferase (EC 2.4.2.1), encoded by (peg.2354) or (peg.1967).
- deoxyribose-1-phosphate <=> deoxyribose-5-phosphate in the cytosol. 2-Deoxy-D-ribose 1-phosphate 1,5-phosphomutase (EC 5.4.2.7), encoded by peg.2355.
- deoxyribose-5-phosphate <=> Acetaldehyde + Glyceraldehyde3-phosphate in the cytosol. 2-Deoxy-D-ribose-5-phosphate acetaldehyde-lyase (EC 4.1.2.4), encoded by peg.3947.
- NAD + Ethanol <=> NADH + H+ + Acetaldehyde in the cytosol. Ethanol:NAD+ oxidoreductase (EC 1.1.1.1), encoded by (peg.2704) or (peg.1847) or (peg.1032).
- H2O + NAD + Acetaldehyde <=> NADH + Acetate + 2 H+ in the cytosol. Acetaldehyde:NAD+ oxidoreductase (EC 1.2.1.3), encoded by (peg.735) or (peg.3801) or (peg.1936) or (peg.3888) or (peg.3991).
- Acetate + Butyryl-CoA <=> Acetyl-CoA + Butyrate in the cytosol. Butanoyl-CoA:acetate CoA-transferase (EC 2.8.3.8), encoded by peg.1976 and peg.1977.
- Acetyl-CoA + Maltose => CoA + Acetyl-maltose in the cytosol. Acetyl-CoA:maltose O-acetyltransferase (EC 2.3.1.79), encoded by peg.4091.
- H2O + Acetyl-CoA + 3-Methyl-2-oxobutanoate => CoA + H+ + 2-Isopropylmalate in the cytosol. 3-Carboxy-3-hydroxy-4-methylpentanoate 3-methyl-2-oxobutanoate-lyase (EC 2.3.3.13), encoded by peg.2831.
- 2-Isopropylmalate <=> H2O + 2-Isopropylmaleate in the cytosol. 2-Isopropylmalate hydro-lyase (EC 4.2.1.33), encoded by (peg.2829) or (peg.2828).
- 3-Isopropylmalate <=> H2O + 2-Isopropylmaleate in the cytosol. 3-Isopropylmalate hydro-lyase (EC 4.2.1.33), encoded by peg.2828 and peg.2829.
- Acetyl-CoA + Spermidine => CoA + H+ + N1-Acetylspermidine in the cytosol. Spermidine acetyltransferase (EC 2.3.1.57), encoded by peg.2662.
- Acetyl-CoA + L-Serine => CoA + O-Acetyl-L-serine in the cytosol. serine O-acetyltransferase (EC 2.3.1.30), encoded by peg.93.
- H2S + O-Acetyl-L-serine => Acetate + H+ + L-Cysteine in the cytosol. O3-Acetyl-L-serine acetate-lyase (adding hydrogen sulfide) (EC 2.5.1.47), encoded by (peg.3000) or (peg.73).
- H2O + N-acetyl-LL-2,6-diaminopimelate <=> Acetate + LL-2,6-Diaminopimelate in the cytosol. N6-Acetyl-LL-2,6-diaminoheptanedioate amidohydrolase (EC 3.5.1.47), encoded by peg.1421.
- H2S2O3 + O-Acetyl-L-serine + trdrd <=> Acetate + Sulfite + L-Cysteine + trdox in the cytosol. cysteine synthase (Thiosulfate) (EC 4.2.99.8), encoded by (peg.73) or (peg.3000).
- H2O + N-Acetyl-D-glucosamine 6-phosphate <=> Acetate + D-Glucosamine phosphate in the cytosol. N-Acetyl-D-glucosamine-6-phosphate amidohydrolase (EC 3.5.1.25), encoded by peg.3507.
- Acetate [extracellular] + H+ [extracellular] <=> Acetate [cytosol] + H+ [cytosol]. acetate transport in/out via proton symport (EC 2.A.1.13.-), encoded by (BIOLOGIN) or (OPEN) or (PROBLEM).
- H2O + Cephalosporin C <=> Acetate + H+ + Deacetylcephalosporin C in the cytosol. Cephalosporin-C acetylhdrolase (EC 3.1.1.41), encoded by peg.319.
- H2O + N-Acetylornithine <=> Acetate + Ornithine in the cytosol. N2-Acetyl-L-ornithine amidohydrolase (EC 3.5.1.14), encoded by (peg.1975) or (peg.1537) or (peg.1007).
- L-Glutamine + D-fructose-6-phosphate <=> L-Glutamate + D-Glucosamine phosphate in the cytosol. L-Glutamine:D-fructose-6-phosphate aminotransferase (hexose (EC 2.6.1.16), encoded by peg.178.
- H2O + Leukotriene C4 <=> L-Glutamate + LTD4 in the cytosol. (5-Glutamyl)-peptide:amino-acid 5-glutamyltransferase (EC 2.3.2.2), encoded by peg.1845.
- 2-Oxoglutarate + L-Tyrosine <=> L-Glutamate + p-hydroxyphenylpyruvate in the cytosol. L-Tyrosine:2-oxoglutarate aminotransferase (EC 2.6.1.1), encoded by (peg.2266) or (peg.957).
- 2-Oxoglutarate + 4-(Phosphonooxy)-threonine <=> L-Glutamate + 2-Oxo-3-hydroxy-4-phosphobutanoate in the cytosol. O-Phospho-4-hydroxy-L-threonine:2-oxoglutarate aminotransferase (EC 2.6.1.52), encoded by peg.1002.
- 2-Oxoglutarate + L-histidinol-phosphate <=> L-Glutamate + imidazole acetol-phosphate in the cytosol. 5-Amino-2-oxopentanoate:2-oxoglutarate aminotransferase (EC 2.6.1.9), encoded by peg.2266.
- L-Glutamine + Chorismate <=> L-Glutamate + ADC in the cytosol. chorismate:L-glutamine aminotransferase (EC 2.6.1.85), encoded by peg.74 and peg.75.
- L-Glutamate [extracellular] + H+ [extracellular] <=> L-Glutamate [cytosol] + H+ [cytosol]. GLUt2, encoded by (peg.1022) or (peg.235).
- 2-Oxoglutarate + L-Valine <=> L-Glutamate + 3-Methyl-2-oxobutanoate in the cytosol. L-Valine:2-oxoglutarate aminotransferase (EC 2.6.1.6), encoded by (peg.240) or (peg.3860).
- L-Glutamate + 4-methylthio 2-oxobutyrate <=> 2-Oxoglutarate + L-Methionine in the cytosol. 2-keto-4-methylthiobutyrate transamination (EC 2.6.1.5), encoded by peg.1360.
- NADP + 2 L-Glutamate <=> NADPH + 2-Oxoglutarate + L-Glutamine + H+ in the cytosol. L-Glutamate:NADP+ oxidoreductase (transaminating) (EC 1.4.1.13), encoded by peg.1848 and peg.1849.
- 2-Oxoglutarate + L-Phenylalanine <=> L-Glutamate + Phenylpyruvate in the cytosol. L-Phenylalanine:2-oxoglutarate aminotransferase (EC 2.6.1.1), encoded by (peg.2266) or (peg.957).
- L-Glutamate + H+ + L-3-Cyanoalanine => H2O + CO2 + gamma-Glutamyl-3-aminopropiononitrile in the cytosol. (5-Glutamyl)-peptide:amino-acid 5-glutamyltransferase (EC 2.3.2.2), encoded by peg.1845.
- H2O + L-alanine-L-glutamate <=> L-Glutamate + L-Alanine in the cytosol. L-alanyl-gamma-L-glutamate peptidase (EC 3.4.13.18), encoded by peg.282.
- 2-Oxoglutarate + N-acetyl-LL-2,6-diaminopimelate <=> L-Glutamate + L-2-Acetamido-6-oxopimelate in the cytosol. Acetyl-L,L-diaminopimelate aminotransferase (EC 2.6.1.-), encoded by (peg.1402) or (peg.3143).
- ATP + L-Glutamate + Dihydropteroate => ADP + Phosphate + H+ + Dihydrofolate in the cytosol. 7,8-dihydropteroate:L-glutamate ligase (ADP-forming) (EC 6.3.2.12), encoded by peg.2811.
- NADP + Tetrahydrofolate <=> NADPH + H+ + Dihydrofolate in the cytosol. 5,6,7,8-Tetrahydrofolate:NADP+ oxidoreductase (EC 1.5.1.3), encoded by peg.2187.
- NADP + Dihydrofolate <=> NADPH + H+ + Folate in the cytosol. Dihydrofolate:NADP+ oxidoreductase (EC 1.5.1.3), encoded by peg.2187.
- H+ [extracellular] + Folate [extracellular] <=> H+ [cytosol] + Folate [cytosol]. FOLt, encoded by GROWMATCH.
- 2-Oxoglutarate + L-Alanine <=> Pyruvate + L-Glutamate in the cytosol. L-Alanine:2-oxoglutarate aminotransferase (EC 2.6.1.2), encoded by (MANUAL) or (OPEN) or (PROBLEM).
- Methylisocitrate <=> Pyruvate + Succinate in the cytosol. (2S,3R)-3-Hydroxybutane-1,2,3-tricarboxylate pyruvate-lyase (EC 4.1.3.30), encoded by peg.2416.
- Pyruvate + L-Aspartate4-semialdehyde => 2 H2O + H+ + Dihydrodipicolinate in the cytosol. L-Aspartate-4-semialdehyde hydro-lyase (adding pyruvate and (EC 4.2.1.52), encoded by peg.1680.
- NAD + Dihydrodipicolinate <=> NADH + H+ + Dipicolinate in the cytosol. Dipicolinate synthase, encoded by (peg.1676) or (peg.1677).
- NADP + tetrahydrodipicolinate <=> NADPH + H+ + Dihydrodipicolinate in the cytosol. 2,3,4,5-Tetrahydrodipicolinate:NADP+ oxidoreductase (EC 1.3.1.26), encoded by peg.2253.
- D-Glucose [extracellular] + Phosphoenolpyruvate [cytosol] <=> Pyruvate [cytosol] + D-glucose-6-phosphate [cytosol]. Glucose-phosphotransferase (PTS) system (EC 2.7.1.69), encoded by (peg.1391 and peg.1392 and peg.1393) or (peg.820 and peg.1392 and peg.1393) or (peg.168 and peg.1392 and peg.1393) or (peg.4018 and peg.1392 and peg.1393).
- Phosphoenolpyruvate [cytosol] + D-Fructose [extracellular] <=> Pyruvate [cytosol] + D-fructose-1-phosphate [cytosol]. D-fructose transport via PEP:Pyr PTS (EC 2.7.1.69), encoded by (peg.1392 and peg.1442 and peg.2707) or (peg.1392 and peg.2707 and peg.2708 and peg.2709 and peg.2710).
- Phosphoenolpyruvate [cytosol] + N-Acetyl-D-glucosamine [extracellular] <=> Pyruvate [cytosol] + N-Acetyl-D-glucosamine 6-phosphate [cytosol]. N-Acetyl-D-glucosamine transport via PEP:Pyr PTS, encoded by peg.1392 and peg.1393 and peg.770.
- Phosphoenolpyruvate [cytosol] + Salicin [extracellular] <=> Pyruvate [cytosol] + Salicin-6P [cytosol]. salicin transport via PEP:Pyr PTS, encoded by peg.1392 and peg.1393 and peg.3932.
- ATP + Pyruvate <=> ADP + Phosphoenolpyruvate in the cytosol. ATP:pyruvate O2-phosphotransferase (EC 2.7.1.40), encoded by peg.2921.
- Phosphoenolpyruvate + 3-phosphoshikimate <=> Phosphate + H+ + 5-O--1-Carboxyvinyl-3-phosphoshikimate in the cytosol. Phosphoenolpyruvate:3-phosphoshikimate (EC 2.5.1.19), encoded by peg.2264.
- 5-O--1-Carboxyvinyl-3-phosphoshikimate => Phosphate + H+ + Chorismate in the cytosol. 5-O-(1-Carboxyvinyl)-3-phosphoshikimate phosphate-lyase (EC 4.2.3.5), encoded by peg.2275.
- Chorismate <=> Isochorismate in the cytosol. Chorismate hydroxymutase (EC 5.4.4.2), encoded by (peg.3086) or (peg.3205).
- Isochorismate => Pyruvate + SALC in the cytosol. rxn04454 (EC 4.1.99.-), encoded by peg.1395.
- L-Alanine + Glyoxalate <=> Pyruvate + Glycine in the cytosol. L-Alanine:glyoxylate aminotransferase (EC 2.6.1.44), encoded by peg.3258.
- Phosphoenolpyruvate [cytosol] + TRHL [extracellular] <=> Pyruvate [cytosol] + Trehalose 6-phosphate [cytosol]. trehalose transport via PEP:Pyr PTS (EC 2.7.1.69), encoded by peg.1392 and peg.1393 and peg.780.
- NAD + L-Lactate <=> NADH + Pyruvate + H+ in the cytosol. (S)-Lactate:NAD+ oxidoreductase (EC 1.1.1.27), encoded by peg.306.
- Pyruvate + L-Serine <=> L-Alanine + Hydroxypyruvate in the cytosol. L-Serine:pyruvate aminotransferase (EC 2.6.1.51), encoded by peg.3258.
- H2O + N-Acetylmuramoyl-Ala <=> L-Alanine + N-Acetyl-D-muramoate in the cytosol. N-Acetylmuramoyl-Ala amidohydrolase (EC 3.5.1.28), encoded by (peg.2423) or (peg.2573) or (peg.2761) or (peg.3568) or (peg.153) or (peg.3115) or (peg.2147).
- L-Alanine [extracellular] + Na+ [extracellular] <=> L-Alanine [cytosol] + Na+ [cytosol]. Sodium-alaninie symporter, encoded by peg.2784.
- L-Alanine + H+ + Pimeloyl-CoA => CoA + CO2 + 8-Amino-7-oxononanoate in the cytosol. 6-Carboxyhexanoyl-CoA:L-alanine C-carboxyhexanoyltransferase (EC 2.3.1.47), encoded by peg.3025.
- S-Adenosyl-L-methionine + 8-Amino-7-oxononanoate <=> 7-8-Diaminononanoate + S-Adenosyl-4-methylthio-2-oxobutanoate in the cytosol. S-Adenosyl-L-methionine:8-amino-7-oxononanoate aminotransferase (EC 2.6.1.62), encoded by peg.3026.
- ATP + CO2 + 7-8-Diaminononanoate => ADP + Phosphate + 3 H+ + Dethiobiotin in the cytosol. 7,8-Diaminononanoate:carbon-dioxide cyclo-ligase (EC 6.3.3.3), encoded by peg.3024.
- S-Adenosyl-L-methionine + S + Dethiobiotin => L-Methionine + H+ + BIOT + 5'-Deoxyadenosine in the cytosol. Biotin synthase (EC 2.8.1.6), encoded by peg.3023.
- H2O + ATP + L-Methionine => Phosphate + PPi + S-Adenosyl-L-methionine in the cytosol. ATP:L-methione S-adenosyltransferase (EC 2.5.1.6), encoded by peg.3058.
- 2 S-Adenosyl-L-methionine + UroporphyrinogenIII <=> 2 S-Adenosyl-homocysteine + 2 H+ + Precorrin 2 in the cytosol. S-Adenosyl-L-methionine:uroporphyrin-III C-methyltransferase (EC 2.1.1.107), encoded by (peg.329) or (peg.1563).
- H2O + S-Adenosyl-homocysteine <=> Homocysteine + Adenosine in the cytosol. S-Adenosyl-L-homocysteine hydrolase (EC 3.3.1.1), encoded by GROWMATCH.
- S-Ribosylhomocysteine <=> Homocysteine + 4-5-dihydroxy-2-3-pentanedione in the cytosol. S-(5-deoxy-D-ribos-5-yl)-L-homocysteine homocysteine-lyase (EC 4.4.1.21), encoded by peg.3070.
- H2O + S-Ribosylhomocysteine <=> D-Ribose + Homocysteine in the cytosol. S-(5-deoxy-D-ribos-5-yl)-L-homocysteine homocysteine-lyase (EC 4.4.1.21), encoded by (MANUAL) or (OPEN) or (PROBLEM).
- H2O [cytosol] + ATP [cytosol] + D-Ribose [cytosol] => ADP [cytosol] + Phosphate [cytosol] + H+ [cytosol] + D-Ribose [extracellular]. D-ribose transport out via ABC system (EC 3.A.1.2.-), encoded by peg.3600 and peg.3601 and peg.3602 and peg.3603.
- H2O [cytosol] + ATP [cytosol] + D-Ribose [extracellular] => ADP [cytosol] + Phosphate [cytosol] + H+ [cytosol] + D-Ribose [cytosol]. D-Ribose ABC transport (EC 3.6.3.17), encoded by (peg.3600 and peg.3601 and peg.3602 and peg.3603) or (peg.3157 and peg.3158 and peg.3159 and peg.3160) or (peg.3030 and peg.3031 and peg.3032) or (peg.3261 and peg.3264 and peg.3265 and peg.3266).
- ATP + D-Ribose <=> ADP + ribose-5-phosphate in the cytosol. ATP:D-ribose 5-phosphotransferase (EC 2.7.1.15), encoded by peg.3599.
- Glyceraldehyde3-phosphate + Sedoheptulose7-phosphate <=> ribose-5-phosphate + D-Xylulose5-phosphate in the cytosol. Sedoheptulose-7-phosphate:D-glyceraldehyde-3-phosphate (EC 2.2.1.1), encoded by peg.1793.
- ATP + ribose-5-phosphate <=> AMP + PRPP in the cytosol. ATP:D-ribose-5-phosphate pyrophosphotransferase (EC 2.7.6.1), encoded by peg.51.
- PRPP + Guanine => PPi + GMP in the cytosol. GMP:pyrophosphate phosphoribosyltransferase (EC 2.4.2.7), encoded by peg.68.
- NADPH + 2 H+ + GMP => NADP + NH3 + IMP in the cytosol. NADH:guanosine-5'-phosphate oxidoreductase(deaminating) (EC 1.7.1.7), encoded by peg.3219.
- GTP + L-Aspartate + IMP => Phosphate + GDP + 2 H+ + Adenylosuccinate in the cytosol. IMP:L-aspartate ligase (GDP-forming) (EC 6.3.4.4), encoded by peg.4048.
- Adenylosuccinate <=> AMP + Fumarate in the cytosol. N6-(1,2-Dicarboxyethyl)AMP AMP-lyase (EC 4.3.2.2), encoded by peg.645.
- H+ [extracellular] + Fumarate [extracellular] <=> H+ [cytosol] + Fumarate [cytosol]. fumarate transport in/out via proton symport (EC 2.A.56.-.-), encoded by peg.444 and peg.447.
- L-Malate <=> H2O + Fumarate in the cytosol. (S)-Malate hydro-lyase (EC 4.2.1.2), encoded by peg.3310.
- L-Aspartate <=> NH3 + Fumarate in the cytosol. L-Aspartate ammonia-lyase (EC 3.5.1.38), encoded by peg.2362.
- SAICAR <=> Fumarate + AICAR in the cytosol. 1-(5'-Phosphoribosyl)-5-amino-4-(N-succinocarboxamide)-imidazole (EC 4.3.2.2), encoded by peg.645.
- FAD + Succinate <=> Fumarate + FADH2 in the cytosol. Succinate:(acceptor) oxidoreductase (EC 1.3.99.1), encoded by peg.2846 and peg.2847 and peg.2848.
- Fumarate + 2-Methylnaphthalene => Naphthyl-2-methyl-succinic acid in the cytosol. rxn04712 (EC 4.1.99.-), encoded by peg.1395.
- 10-Formyltetrahydrofolate + AICAR <=> Tetrahydrofolate + FAICAR in the cytosol. 10-Formyltetrahydrofolate:5'-phosphoribosyl-5-amino-4- (EC 2.1.2.3), encoded by peg.653.
- H2O + 3-Methyl-2-oxobutanoate + 5-10-Methylenetetrahydrofolate <=> Tetrahydrofolate + 2-Dehydropantoate in the cytosol. 5,10-Methylenetetrahydrofolate:3-methyl-2-oxobutanoate (EC 2.1.2.11), encoded by peg.2247.
- H2O + Glycine + 5-10-Methylenetetrahydrofolate <=> L-Serine + Tetrahydrofolate in the cytosol. 5,10-Methylenetetrahydrofolate:glycine hydroxymethyltransferase (EC 2.1.2.1), encoded by peg.3697.
- L-Serine + CDP-1,2-ditetradecanoylglycerol => CMP + H+ + phosphatidylserine ditetradecanoyl in the cytosol. Phosphatidylserine syntase (n-C14:0) (EC 2.7.8.8), encoded by peg.228.
- 2 H+ + phosphatidylserine ditetradecanoyl <=> CO2 + phosphatidylethanolamine ditetradecanoyl in the cytosol. Phosphatidylserine decarboxylase (n-C14:0) (EC 4.1.1.65), encoded by peg.230.
- L-Serine + CDP-1,2-dianteisoheptadecanoylglycerol => CMP + H+ + Dianteisoheptadecanoylphosphatidylserine in the cytosol. anteisoheptadecanoyl-CDPdiacylglycerol-serine O-phosphatidyltransferase (EC 2.7.8.8), encoded by peg.228.
- 2 H+ + Dianteisoheptadecanoylphosphatidylserine <=> CO2 + Dianteisoheptadecanoylphosphatidylethanolamine in the cytosol. anteisoheptadecanoyl-phosphatidylserine decarboxylase (EC 4.1.1.65), encoded by peg.230.
- L-Serine + CDP-1,2-dianteisopentadecanoylglycerol => CMP + H+ + Dianteisopentadecanoylphosphatidylserine in the cytosol. anteisopentadecanoyl-CDPdiacylglycerol-serine O-phosphatidyltransferase (EC 2.7.8.8), encoded by peg.228.
- 2 H+ + Dianteisopentadecanoylphosphatidylserine <=> CO2 + Dianteisopentadecanoylphosphatidylethanolamine in the cytosol. anteisopentadecanoyl-phosphatidylserine decarboxylase (EC 4.1.1.65), encoded by peg.230.
- L-Serine [extracellular] + H+ [extracellular] <=> L-Serine [cytosol] + H+ [cytosol]. SERt2 (EC 2.A.42.-.-), encoded by (BIOLOGIN) or (OPEN) or (PROBLEM).
- ATP + L-Serine + H+ => PPi + (L-Seryl)adenylate in the cytosol. rxn00418 (EC 2.7.7.-), encoded by peg.2681.
- L-Serine + CDP-1,2-dihexadecanoylglycerol => CMP + H+ + phosphatidylserine dihexadecanoyl in the cytosol. Phosphatidylserine syntase (n-C16:0) (EC 2.7.8.8), encoded by peg.228.
- 2 H+ + phosphatidylserine dihexadecanoyl <=> CO2 + phosphatidylethanolamine dihexadecanoyl in the cytosol. Phosphatidylserine decarboxylase (n-C16:0) (EC 4.1.1.65), encoded by peg.230.
- L-Serine + CDP-1,2-diisoheptadecanoylglycerol => CMP + H+ + Diisoheptadecanoylphosphatidylserine in the cytosol. isoheptadecanoyl-CDPdiacylglycerol-serine O-phosphatidyltransferase (EC 2.7.8.8), encoded by peg.228.
- 2 H+ + Diisoheptadecanoylphosphatidylserine <=> CO2 + Diisoheptadecanoylphosphatidylethanolamine in the cytosol. isoheptadecanoyl-phosphatidylserine decarboxylase (EC 4.1.1.65), encoded by peg.230.
- L-Serine + Homocysteine <=> H2O + Cystathionine in the cytosol. L-Serine hydro-lyase (adding homocysteine) (EC 4.2.1.22), encoded by peg.2729.
- H2O + Cystathionine => NH3 + L-Cysteine + 2-Oxobutyrate in the cytosol. L-Cystathionine Lysteine-lyase (deaminating) (EC 4.4.1.1), encoded by peg.2728.
- H2O + L-Cysteine => NH3 + Pyruvate + H2S in the cytosol. L-Cysteine L-homocysteine-lyase (deaminating) (EC 4.4.1.1), encoded by peg.1189.
- Phosphoenolpyruvate [cytosol] + D-Mannose [extracellular] <=> Pyruvate [cytosol] + D-mannose-6-phosphate [cytosol]. D-mannose transport via PEP:Pyr PTS (EC 2.7.1.69), encoded by peg.1202 and peg.1392 and peg.1393.
- Phosphoenolpyruvate [cytosol] + Sucrose [extracellular] <=> Pyruvate [cytosol] + 6-Phosphosucrose [cytosol]. sucrose transport via PEP:Pyr PTS, encoded by peg.1392 and peg.1393 and peg.3810.
- Phosphoenolpyruvate [cytosol] + D-Mannitol [extracellular] <=> Pyruvate [cytosol] + D-mannitol-1-phosphate [cytosol]. mannitol transport via PEP:Pyr PTS (EC 2.7.1.69), encoded by peg.1392 and peg.1393 and peg.399.
- 2-Keto-3-deoxy-6-phosphogluconate <=> Pyruvate + Glyceraldehyde3-phosphate in the cytosol. 2-dehydro-3-deoxy-D-gluconate-6-phosphate (EC 4.1.2.14), encoded by peg.2215.
- Phosphoenolpyruvate [cytosol] + Maltose [extracellular] <=> Pyruvate [cytosol] + maltose-6-phosphate [cytosol]. maltose transport via PEP:Pyr PTS, encoded by peg.1392 and peg.1393 and peg.820.
- 4-Hydroxy-2-oxoglutarate <=> Pyruvate + Glyoxalate in the cytosol. 4-Hydroxy-2-oxoglutarate glyoxylate-lyase (EC 4.1.3.16), encoded by peg.2215.
- H2O + ATP + Pyruvate => Phosphate + AMP + Phosphoenolpyruvate + H+ in the cytosol. ATP:pyruvate,water phosphotransferase (EC 2.7.9.2), encoded by peg.1886.
- Phosphoenolpyruvate [extracellular] + H+ [extracellular] <=> Phosphoenolpyruvate [cytosol] + H+ [cytosol]. Phosphoenolpyruvate transport in via proton symport, encoded by (BIOLOGIN) or (OPEN) or (PROBLEM).
- 2-Phospho-D-glycerate <=> H2O + Phosphoenolpyruvate in the cytosol. 2-Phospho-D-glycerate hydro-lyase (EC 4.2.1.11), encoded by peg.3396.
- (2R)-Phosphosulfolactate <=> Phosphoenolpyruvate + Sulfite in the cytosol. (2R)-O-phospho-3-sulfolactate sulfo-lyase (EC 4.4.1.19), encoded by peg.1095.
- H2O + Phosphoenolpyruvate + D-Erythrose4-phosphate => Phosphate + H+ + DAHP in the cytosol. Phosphoenolpyruvate:D-erythrose-4-phosphate (EC 2.5.1.54), encoded by peg.2978.
- DAHP => Phosphate + H+ + 5-Dehydroquinate in the cytosol. 2-Dehydro-3-deoxy-D-arabino-heptonate 7-phosphate phosphate-lyase (EC 4.2.3.4), encoded by peg.2274.
- 5-Dehydroquinate => H2O + 3-Dehydroshikimate in the cytosol. 3-Dehydroquinate hydro-lyase (EC 4.2.1.10), encoded by (peg.2312) or (peg.2451).
- NADP + Shikimate <=> NADPH + H+ + 3-Dehydroshikimate in the cytosol. Shikimate:NADP+ 5-oxidoreductase (EC 1.1.1.25), encoded by peg.2569.
- UDP-N-acetylglucosamine + Phosphoenolpyruvate <=> Phosphate + H+ + UDP-N-acetylglucosamine enolpyruvate in the cytosol. Phosphoenolpyruvate:UDP-N-acetyl-D-glucosamine (EC 2.5.1.7), encoded by peg.3683.
- NADPH + H+ + UDP-N-acetylglucosamine enolpyruvate => NADP + UDP-MurNAc in the cytosol. UDP-N-acetylmuramate:NADP+ oxidoreductase (EC 1.1.1.158), encoded by peg.1525.
- ATP + L-Alanine + UDP-MurNAc => ADP + Phosphate + H+ + UDP-N-acetylmuramoyl-L-alanine in the cytosol. UDP-N-acetylmuramate:L-alanine ligase (ADP-forming) (EC 6.3.2.8), encoded by peg.2982.
- Phosphoenolpyruvate [cytosol] + Ursin [extracellular] <=> Pyruvate [cytosol] + Arbutin-6P [cytosol]. arbutin transport via PEP:Pyr PTS (EC 2.7.1.69), encoded by peg.1392 and peg.1393 and peg.3932.
- H2O + Arbutin-6P <=> Quinol + beta-D-Glucose 6-phosphate in the cytosol. Arbutin 6-phosphate glucohydrolase (EC 3.2.1.86), encoded by (peg.3861) or (peg.4017).
- H2O + Arbutin-6P <=> D-glucose-6-phosphate + Quinol in the cytosol. Arbutin 6-phosphate glucohydrolase (EC 3.2.1.86), encoded by peg.4017.
- NADP + D-glucose-6-phosphate <=> NADPH + H+ + 6-phospho-D-glucono-1-5-lactone in the cytosol. D-Glucose-6-phosphate:NADP+ 1-oxoreductase (EC 1.1.1.49), encoded by peg.2390.